AGORA2 Bacteroides dorei CL02T12C06: Zeatin biosynthesis
Organism: Bacteroides dorei CL02T12C06
3 reactions and 3 genes.

reaction | equation | compartment | EC | gene rule | PMID
2IPDPIPT: 2-Isopentenyl-diphosphate:ATP delta2-isopentenyltransferase | ATP + Dimethylallyl diphosphate + H+ ⇌ Isopentenyladenosine-5-triphosphate + Diphosphate | cytosol | - | HMPREF1064_RS05470 or WP_007848600.1 | -
IPDPIPT: 2-Isopentenyl-diphosphate:ADP delta2-isopentenyltransferase | ADP + Dimethylallyl diphosphate + H+ ⇌ Isopnetenyladenosine-5-diphosphate + Diphosphate | cytosol | - | WP_007848600.1 or HMPREF1064_RS05470 | -
THZT: Thiazole tautomerase (TenI) | 2-[(2R,5Z)-2-Carboxy-4-methylthiazol-5(2H)-ylidene]ethyl phosphate ⇌ 4-Methyl-5-[2-(phosphonooxy)ethyl]-1,3-thiazole-2-carboxylate | cytosol | - | 997876.3.3766_3.peg | -

Genes: HMPREF1064_RS05470, WP_007848600.1, 997876.3.3766_3.peg